Pathway: Metabolic pathways - Sedimentisphaera salicampi (part 3 of 5)
KEGG pathway pbp01100
Organism: Sedimentisphaera salicampi (Prokaryotes > Bacteria > Planctomycetota > Sedimentisphaera)
Projected from a reference pathway through KEGG orthologs, so not all of it need apply to this organism.

[Methionine biosynthesis, aspartate => homoserine => methionine (module M00017, partly present)]
6. From the product of step 3: L-Homoserine <=> O-Phospho-L-homoserine. Reaction R01771. No gene is listed for this step.
7. O-Phospho-L-homoserine <=> L-Cystathionine. Reaction R13363. No gene is listed for this step.
8. L-Cystathionine <=> L-Homocysteine. L-Cystathionine + H2O <=> L-Homocysteine + Ammonia + Pyruvate (R01286, EC 4.4.1.13). Catalysed by cysteine-S-conjugate beta-lyase: patB (STSP1_01853).
9. L-Homocysteine <=> L-Methionine. 5-Methyltetrahydrofolate + L-Homocysteine <=> Tetrahydrofolate + L-Methionine (R00946, EC 2.1.1.13). Catalysed by 5-methyltetrahydrofolate--homocysteine methyltransferase: yitJ_1 (STSP1_00247); methionine synthase / methylenetetrahydrofolate reductase (NADH): yitJ_2 (STSP1_00913).

[Thiamine biosynthesis, prokaryotes, AIR (+ DXP/tyrosine) => TMP/TPP (module M00127, partly present)]
1. Sulfur-carrier protein <=> Adenylyl-[sulfur-carrier protein]. Sulfur-carrier protein + ATP <=> Adenylyl-[sulfur-carrier protein] + Diphosphate (R07459, EC 2.7.7.73). Catalysed by sulfur carrier protein ThiS adenylyltransferase: moeB_1 (STSP1_01179).
2. Adenylyl-[sulfur-carrier protein] <=> Thiocarboxy-[sulfur-carrier protein]. Reaction R07461. No gene is listed for this step.
3. New starting compound: L-Tyrosine <=> Iminoglycine. L-Tyrosine + S-Adenosyl-L-methionine + Reduced acceptor <=> Iminoglycine + 4-Cresol + 5'-Deoxyadenosine + L-Methionine + Acceptor (R10246, EC 4.1.99.19). Catalysed by 2-iminoacetate synthase: thiH_1 (STSP1_00008), thiH_2 (STSP1_01182).
4. 1-Deoxy-D-xylulose 5-phosphate + Iminoglycine + Thiocarboxy-[sulfur-carrier protein] <=> 2-[(2R,5Z)-2-Carboxy-4-methylthiazol-5(2H)-ylidene]ethyl phosphate. 1-Deoxy-D-xylulose 5-phosphate + Iminoglycine + Thiocarboxy-[sulfur-carrier protein] <=> 2-[(2R,5Z)-2-Carboxy-4-methylthiazol-5(2H)-ylidene]ethyl phosphate + Sulfur-carrier protein + 2 H2O (R10247, EC 2.8.1.10). Catalysed by thiazole synthase: thiG (STSP1_01181).
5. 2-[(2R,5Z)-2-Carboxy-4-methylthiazol-5(2H)-ylidene]ethyl phosphate <=> 2-(2-Carboxy-4-methylthiazol-5-yl)ethyl phosphate. Reaction R09977. No gene is listed for this step.
6. New starting compound: Aminoimidazole ribotide <=> 4-Amino-2-methyl-5-(phosphooxymethyl)pyrimidine. Aminoimidazole ribotide + S-Adenosyl-L-methionine <=> 4-Amino-2-methyl-5-(phosphooxymethyl)pyrimidine + 5'-Deoxyadenosine + L-Methionine + Formate + CO (R03472, EC 4.1.99.17). Catalysed by phosphomethylpyrimidine synthase: thiC (STSP1_02241).
7. 4-Amino-2-methyl-5-(phosphooxymethyl)pyrimidine <=> 4-Amino-5-hydroxymethyl-2-methylpyrimidine diphosphate. Reaction R04509. No gene is listed for this step.
8. 4-Amino-5-hydroxymethyl-2-methylpyrimidine diphosphate + 2-(2-Carboxy-4-methylthiazol-5-yl)ethyl phosphate <=> Thiamin monophosphate. 4-Amino-5-hydroxymethyl-2-methylpyrimidine diphosphate + 2-(2-Carboxy-4-methylthiazol-5-yl)ethyl phosphate <=> Thiamin monophosphate + Diphosphate + CO2 (R10712, EC 2.5.1.3). Catalysed by thiamine-phosphate pyrophosphorylase: thiE (STSP1_01540).
9. Thiamin monophosphate <=> Thiamin diphosphate. ATP + Thiamin monophosphate <=> ADP + Thiamin diphosphate (R00617, EC 2.7.4.16). Catalysed by thiamine-monophosphate kinase: thiL (STSP1_02238).

[De novo pyrimidine biosynthesis, glutamine (+ PRPP) => UMP (module M00051, partly present)]
1. L-Glutamine <=> Carbamoyl phosphate. 2 ATP + L-Glutamine + HCO3- + H2O <=> 2 ADP + Orthophosphate + L-Glutamate + Carbamoyl phosphate (R00575, EC 6.3.5.5). Catalysed by carbamoyl-phosphate synthase large subunit: STSP1_02141, carB (STSP1_02358); carbamoyl-phosphate synthase small subunit: carA (STSP1_02357).
2. Carbamoyl phosphate <=> N-Carbamoyl-L-aspartate. Carbamoyl phosphate + L-Aspartate <=> Orthophosphate + N-Carbamoyl-L-aspartate (R01397, EC 2.1.3.2). Catalysed by aspartate carbamoyltransferase catalytic subunit: pyrB (STSP1_02396).
3. N-Carbamoyl-L-aspartate <=> (S)-Dihydroorotate. (S)-Dihydroorotate + H2O <=> N-Carbamoyl-L-aspartate (R01993, EC 3.5.2.3). Catalysed by dihydroorotase: pyrC (STSP1_02395).
4. (S)-Dihydroorotate <=> Orotate. (S)-Dihydroorotate + NAD+ <=> Orotate + H+ + NADH (R01869, EC 1.3.1.14). Catalysed by dihydroorotate dehydrogenase electron transfer subunit: pyrK_2 (STSP1_01003); dihydroorotate dehydrogenase (NAD+) catalytic subunit: pyrD (STSP1_01004).
5. Orotate + 5-Phospho-alpha-D-ribose 1-diphosphate <=> Orotidine 5'-phosphate. Orotidine 5'-phosphate + Diphosphate <=> Orotate + 5-Phospho-alpha-D-ribose 1-diphosphate (R01870, EC 2.4.2.10). Catalysed by orotate phosphoribosyltransferase: pyrE (STSP1_02235).
6. Orotidine 5'-phosphate <=> UMP. Orotidine 5'-phosphate <=> UMP + CO2 (R00965, EC 4.1.1.23). Catalysed by orotidine-5'-phosphate decarboxylase: STSP1_00347.

[Pimeloyl-ACP biosynthesis, BioC-BioH pathway, malonyl-ACP => pimeloyl-ACP (module M00572, partly present)]
1. Malonyl-[acyl-carrier protein] <=> Malonyl-[acp] methyl ester. Reaction R09543. No gene is listed for this step.
2. Malonyl-[acp] methyl ester <=> 3-Ketoglutaryl-[acp] methyl ester. Malonyl-[acp] methyl ester + Malonyl-[acyl-carrier protein] <=> 3-Ketoglutaryl-[acp] methyl ester + CO2 + Acyl-carrier protein (R10115, EC 2.3.1.179). Catalysed by 3-oxoacyl-[acyl-carrier-protein] synthase II: fabF_1, fabF_2, fabF_3.
3. 3-Ketoglutaryl-[acp] methyl ester <=> 3-Hydroxyglutaryl-[acp] methyl ester. 3-Ketoglutaryl-[acp] methyl ester + NADPH + H+ <=> 3-Hydroxyglutaryl-[acp] methyl ester + NADP+ (R10116, EC 1.1.1.100). Catalysed by 3-oxoacyl-[acyl-carrier protein] reductase: fabG_1 (STSP1_00763).
4. 3-Hydroxyglutaryl-[acp] methyl ester <=> Enoylglutaryl-[acp] methyl ester. 3-Hydroxyglutaryl-[acp] methyl ester <=> Enoylglutaryl-[acp] methyl ester + H2O (R10117, EC 4.2.1.59). Catalysed by 3-hydroxyacyl-[acyl-carrier-protein] dehydratase: fabZ_1 (STSP1_01138), fabZ_2 (STSP1_01343), fabZ_3 (STSP1_02336).
5. Enoylglutaryl-[acp] methyl ester <=> Glutaryl-[acp] methyl ester. Reaction R10118. No gene is listed for this step.
6. Glutaryl-[acp] methyl ester <=> 3-Ketopimeloyl-[acp] methyl ester. Glutaryl-[acp] methyl ester + Malonyl-[acyl-carrier protein] <=> 3-Ketopimeloyl-[acp] methyl ester + CO2 + Acyl-carrier protein (R10119, EC 2.3.1.179). Catalysed by 3-oxoacyl-[acyl-carrier-protein] synthase II: fabF_1, fabF_2, fabF_3.
7. 3-Ketopimeloyl-[acp] methyl ester <=> 3-Hydroxypimeloyl-[acp] methyl ester. 3-Ketopimeloyl-[acp] methyl ester + NADPH + H+ <=> 3-Hydroxypimeloyl-[acp] methyl ester + NADP+ (R10120, EC 1.1.1.100). Catalysed by 3-oxoacyl-[acyl-carrier protein] reductase: fabG_1.
8. 3-Hydroxypimeloyl-[acp] methyl ester <=> Enoylpimeloyl-[acp] methyl ester. 3-Hydroxypimeloyl-[acp] methyl ester <=> Enoylpimeloyl-[acp] methyl ester + H2O (R10121, EC 4.2.1.59). Catalysed by 3-hydroxyacyl-[acyl-carrier-protein] dehydratase: fabZ_1, fabZ_2, fabZ_3.
9. Enoylpimeloyl-[acp] methyl ester <=> Pimeloyl-[acyl-carrier protein] methyl ester. Reaction R10122. No gene is listed for this step.
10. Pimeloyl-[acyl-carrier protein] methyl ester <=> Pimeloyl-[acyl-carrier protein]. Reaction R09725. No gene is listed for this step.

[UDP-MurNAc biosynthesis, Fru-6P => UDP-MurNAc (module M00995, partly present)]
1. D-Fructose 6-phosphate <=> D-Glucosamine 6-phosphate. L-Glutamine + D-Fructose 6-phosphate <=> L-Glutamate + D-Glucosamine 6-phosphate (R00768, EC 2.6.1.16). Catalysed by glutamine---fructose-6-phosphate transaminase (isomerizing): STSP1_01088, glmS (STSP1_01584).
2. D-Glucosamine 6-phosphate <=> alpha-D-Glucosamine 1-phosphate. alpha-D-Glucosamine 1-phosphate <=> D-Glucosamine 6-phosphate (R02060, EC 5.4.2.10). Catalysed by phosphoglucosamine mutase: glmM (STSP1_00282).
3. alpha-D-Glucosamine 1-phosphate <=> N-Acetyl-alpha-D-glucosamine 1-phosphate. Reaction R05332. No gene is listed for this step.
4. N-Acetyl-alpha-D-glucosamine 1-phosphate <=> UDP-N-acetyl-alpha-D-glucosamine. UTP + N-Acetyl-alpha-D-glucosamine 1-phosphate <=> Diphosphate + UDP-N-acetyl-alpha-D-glucosamine (R00416, EC 2.7.7.23). Catalysed by UDP-N-acetylglucosamine/UDP-N-acetylgalactosamine diphosphorylase: STSP1_00458.
5. UDP-N-acetyl-alpha-D-glucosamine <=> UDP-N-acetyl-3-(1-carboxyvinyl)-D-glucosamine. Phosphoenolpyruvate + UDP-N-acetyl-alpha-D-glucosamine <=> UDP-N-acetyl-3-(1-carboxyvinyl)-D-glucosamine + Orthophosphate (R00660, EC 2.5.1.7). Catalysed by UDP-N-acetylglucosamine 1-carboxyvinyltransferase: murA (STSP1_02197).
6. UDP-N-acetyl-3-(1-carboxyvinyl)-D-glucosamine <=> UDP-N-acetylmuramate. UDP-N-acetylmuramate + NAD+ <=> UDP-N-acetyl-3-(1-carboxyvinyl)-D-glucosamine + NADH + H+ (R03191, EC 1.3.1.98). Catalysed by UDP-N-acetylmuramate dehydrogenase: murB (STSP1_00591). Alternatively: UDP-N-acetylmuramate + NADP+ <=> UDP-N-acetyl-3-(1-carboxyvinyl)-D-glucosamine + NADPH + H+ (R03192, EC 1.3.1.98). Catalysed by UDP-N-acetylmuramate dehydrogenase: murB.

[Pyrimidine deoxyribonucleotide biosynthesis, UDP => dTTP (module M00938, partly present)]
1. UDP <=> dUDP. Reaction R02018 (nrdJ), as in step 7 of module M00053.
2. dUDP <=> dUTP. Reaction R02331 (ndk), as in step 8 of module M00053.
3. dUTP <=> dUMP. Reaction R02100. No gene is listed for this step.
4. dUMP <=> dTMP. 5,10-Methylenetetrahydrofolate + dUMP + NADPH + H+ <=> Tetrahydrofolate + dTMP + NADP+ (R06613, EC 2.1.1.148). Catalysed by thymidylate synthase (FAD): thyX (STSP1_01018).
5. dTMP <=> dTDP. ATP + dTMP <=> ADP + dTDP (R02094, EC 2.7.4.9). Catalysed by dTMP kinase: tmk (STSP1_01804).
6. dTDP <=> dTTP. ATP + dTDP <=> ADP + dTTP (R02093, EC 2.7.4.6). Catalysed by nucleoside-diphosphate kinase: ndk.

[Pantothenate biosynthesis, valine/L-aspartate => pantothenate (module M00119, partly present)]
1. L-Valine <=> 3-Methyl-2-oxobutanoic acid. Reaction R01214 (ilvE), as in step 5 of module M00019.
2. 3-Methyl-2-oxobutanoic acid <=> 2-Dehydropantoate. 5,10-Methylenetetrahydrofolate + 3-Methyl-2-oxobutanoic acid + H2O <=> Tetrahydrofolate + 2-Dehydropantoate (R01226, EC 2.1.2.11). Catalysed by 3-methyl-2-oxobutanoate hydroxymethyltransferase: panB (STSP1_01864).
3. 2-Dehydropantoate <=> (R)-Pantoate. Reaction R02472. No gene is listed for this step.
4. New starting compound: L-Aspartate <=> beta-Alanine. L-Aspartate <=> beta-Alanine + CO2 (R00489, EC 4.1.1.11). Catalysed by aspartate 1-decarboxylase: panD (STSP1_02179).
5. (R)-Pantoate + beta-Alanine <=> Pantothenate. ATP + (R)-Pantoate + beta-Alanine <=> AMP + Diphosphate + Pantothenate (R02473, EC 6.3.2.1). Catalysed by pantoate--beta-alanine ligase: panC (STSP1_01095).

[Pyridoxal phosphate biosynthesis, erythrose-4P => pyridoxal-P (module M00124, partly present)]
1. D-Erythrose 4-phosphate <=> 4-Phospho-D-erythronate. Reaction R01825. No gene is listed for this step.
2. 4-Phospho-D-erythronate <=> 2-Oxo-3-hydroxy-4-phosphobutanoate. 4-Phospho-D-erythronate + NAD+ <=> 2-Oxo-3-hydroxy-4-phosphobutanoate + NADH + H+ (R04210, EC 1.1.1.290). Catalysed by erythronate-4-phosphate dehydrogenase: pdxB (STSP1_01816).
3. 2-Oxo-3-hydroxy-4-phosphobutanoate <=> O-Phospho-4-hydroxy-L-threonine. Reaction R05085. No gene is listed for this step.
4. O-Phospho-4-hydroxy-L-threonine <=> 2-Amino-3-oxo-4-phosphonooxybutyrate. O-Phospho-4-hydroxy-L-threonine + NAD+ <=> 2-Amino-3-oxo-4-phosphonooxybutyrate + NADH + H+ (R05681, EC 1.1.1.262). Catalysed by 4-hydroxythreonine-4-phosphate dehydrogenase: pdxA2_1 (STSP1_00015).
5. 2-Amino-3-oxo-4-phosphonooxybutyrate <=> 3-Amino-2-oxopropyl phosphate. 2-Amino-3-oxo-4-phosphonooxybutyrate <=> 3-Amino-2-oxopropyl phosphate + CO2 (R07406, EC 1.1.1.262). Catalysed by 4-hydroxythreonine-4-phosphate dehydrogenase: pdxA2_1.
6. 3-Amino-2-oxopropyl phosphate <=> Pyridoxine phosphate. 3-Amino-2-oxopropyl phosphate + 1-Deoxy-D-xylulose 5-phosphate <=> Pyridoxine phosphate + Orthophosphate + 2 H2O (R05838, EC 2.6.99.2). Catalysed by pyridoxine 5-phosphate synthase: pdxJ (STSP1_00465).
7. Pyridoxine phosphate <=> Pyridoxal phosphate. Reaction R00278. No gene is listed for this step.

[Tyrosine biosynthesis, chorismate => HPP => tyrosine (module M00025, partly present)]
1. Chorismate <=> Prephenate (R01715, EC 5.4.99.5). Catalysed by chorismate mutase / prephenate dehydratase: pheA (STSP1_01844).
2. Prephenate <=> 3-(4-Hydroxyphenyl)pyruvate. Prephenate + NAD+ <=> 3-(4-Hydroxyphenyl)pyruvate + CO2 + NADH + H+ (R01728, EC 1.3.1.12). Catalysed by prephenate dehydrogenase: tyrC (STSP1_00420).
3. 3-(4-Hydroxyphenyl)pyruvate <=> L-Tyrosine. L-Tyrosine + 2-Oxoglutarate <=> 3-(4-Hydroxyphenyl)pyruvate + L-Glutamate (R00734, EC 2.6.1.1, 2.6.1.9). Catalysed by aspartate aminotransferase: STSP1_02324, aspC (STSP1_02330); histidinol-phosphate aminotransferase: hisC.

[C10-C20 isoprenoid biosynthesis, bacteria (module M00364, partly present)]
1. Dimethylallyl diphosphate + Isopentenyl diphosphate <=> Geranyl diphosphate. Dimethylallyl diphosphate + Isopentenyl diphosphate <=> Diphosphate + Geranyl diphosphate (R01658, EC 2.5.1.1). Catalysed by geranylgeranyl diphosphate synthase, type II: STSP1_01830.
2. Geranyl diphosphate + Isopentenyl diphosphate <=> trans,trans-Farnesyl diphosphate. Geranyl diphosphate + Isopentenyl diphosphate <=> Diphosphate + trans,trans-Farnesyl diphosphate (R02003, EC 2.5.1.10). Catalysed by geranylgeranyl diphosphate synthase, type II: STSP1_01830.
3. trans,trans-Farnesyl diphosphate + Isopentenyl diphosphate <=> Geranylgeranyl diphosphate. trans,trans-Farnesyl diphosphate + Isopentenyl diphosphate <=> Diphosphate + Geranylgeranyl diphosphate (R02061, EC 2.5.1.29). Catalysed by geranylgeranyl diphosphate synthase, type II: STSP1_01830.

[Glucuronate degradation, glucuronate => pyruvate + glyceraldehyde-3P (module M00061, partly present)]
1. D-Glucuronate <=> D-Fructuronate (R01482, EC 5.3.1.12). Catalysed by glucuronate isomerase: uxaC (STSP1_00394).
2. D-Fructuronate <=> D-Mannonate. Reaction R02454. No gene is listed for this step.
3. D-Mannonate <=> 2-Dehydro-3-deoxy-D-gluconate. Reaction R05606. No gene is listed for this step.
4. 2-Dehydro-3-deoxy-D-gluconate <=> 2-Dehydro-3-deoxy-6-phospho-D-gluconate. ATP + 2-Dehydro-3-deoxy-D-gluconate <=> ADP + 2-Dehydro-3-deoxy-6-phospho-D-gluconate (R01541, EC 2.7.1.45). Catalysed by 2-dehydro-3-deoxygluconokinase: iolC_1 (STSP1_00068), iolC_2 (STSP1_00396), kdgK (STSP1_01349).
5. 2-Dehydro-3-deoxy-6-phospho-D-gluconate <=> Pyruvate + D-Glyceraldehyde 3-phosphate. 2-Dehydro-3-deoxy-6-phospho-D-gluconate <=> D-Glyceraldehyde 3-phosphate + Pyruvate (R05605, EC 4.1.2.14). Catalysed by 2-dehydro-3-deoxyphosphogluconate aldolase / (4S)-4-hydroxy-2-oxoglutarate aldolase: kdgA (STSP1_00067), eda (STSP1_01348).

[Isoleucine biosynthesis, pyruvate => 2-oxobutanoate (module M00535, partly present)]
1. Pyruvate <=> (R)-2-Methylmalate. Reaction R07399. No gene is listed for this step.
2. (R)-2-Methylmalate <=> 2-Methylmaleate. (R)-2-Methylmalate <=> 2-Methylmaleate + H2O (R03896, EC 4.2.1.35). Catalysed by 3-isopropylmalate/(R)-2-methylmalate dehydratase large subunit: dmdA; 3-isopropylmalate/(R)-2-methylmalate dehydratase small subunit: dmdB.
3. 2-Methylmaleate <=> D-erythro-3-Methylmalate. 2-Methylmaleate + H2O <=> D-erythro-3-Methylmalate (R03898, EC 4.2.1.35). Catalysed by 3-isopropylmalate/(R)-2-methylmalate dehydratase large subunit: dmdA; 3-isopropylmalate/(R)-2-methylmalate dehydratase small subunit: dmdB.
4. D-erythro-3-Methylmalate <=> 2-Oxobutanoate. 2-Oxobutanoate + CO2 + NADH + H+ <=> D-erythro-3-Methylmalate + NAD+ (R00994, EC 1.1.1.85). Catalysed by 3-isopropylmalate dehydrogenase: leuB.

[Glycine cleavage system (module M00621, partly present)]
1. Glycine + Lipoylprotein <=> [Protein]-S8-aminomethyldihydrolipoyllysine + CO2. Reaction R03425. No gene is listed for this step.
2. [Protein]-S8-aminomethyldihydrolipoyllysine + Tetrahydrofolate <=> Dihydrolipoylprotein + 5,10-Methylenetetrahydrofolate + Ammonia (R04125, EC 2.1.2.10). Catalysed by glycine cleavage system T protein (aminomethyltransferase): gcvT (STSP1_02298).
3. Dihydrolipoylprotein <=> Lipoylprotein. Dihydrolipoylprotein + NAD+ <=> Lipoylprotein + NADH + H+ (R03815, EC 1.8.1.4). Catalysed by dihydrolipoyl dehydrogenase: lpd, pdhD.
4. From the substrate of step 2: Glycine + Tetrahydrofolate <=> Ammonia + 5,10-Methylenetetrahydrofolate. Glycine + Tetrahydrofolate + NAD+ <=> 5,10-Methylenetetrahydrofolate + Ammonia + CO2 + NADH + H+ (R01221, EC 1.4.1.27). Catalysed by dihydrolipoyl dehydrogenase: lpd, pdhD; glycine cleavage system T protein (aminomethyltransferase): gcvT.

[Galactose degradation, Leloir pathway, galactose => alpha-D-glucose-1P (module M00632, partly present)]
1. D-Galactose <=> alpha-D-Galactose (R10619, EC 5.1.3.3). Catalysed by aldose 1-epimerase: mro_1 (STSP1_01195), mro_2 (STSP1_01817).
2. alpha-D-Galactose <=> alpha-D-Galactose 1-phosphate. ATP + alpha-D-Galactose <=> ADP + alpha-D-Galactose 1-phosphate (R01092, EC 2.7.1.6). Catalysed by galactokinase: galK (STSP1_01092).
3. alpha-D-Galactose 1-phosphate + UDP-glucose <=> UDP-alpha-D-galactose + D-Glucose 1-phosphate. Reaction R00955. No gene is listed for this step.
4. UDP-alpha-D-galactose <=> UDP-glucose. UDP-glucose <=> UDP-alpha-D-galactose (R00291, EC 5.1.3.2). Catalysed by UDP-glucose 4-epimerase: strE (STSP1_00291), galE (STSP1_00460), STSP1_00657.

[Methionine degradation (module M00035, partly present)]
1. L-Methionine <=> S-Adenosyl-L-methionine. Orthophosphate + Diphosphate + S-Adenosyl-L-methionine <=> ATP + L-Methionine + H2O (R00177, EC 2.5.1.6). Catalysed by S-adenosylmethionine synthetase: metK (STSP1_02228).
2. S-Adenosyl-L-methionine <=> S-Adenosyl-L-homocysteine. Reaction R04858. No gene is listed for this step.
3. S-Adenosyl-L-homocysteine <=> L-Homocysteine. S-Adenosyl-L-homocysteine + H2O <=> Adenosine + L-Homocysteine (R00192, EC 3.13.2.1). Catalysed by adenosylhomocysteinase: ahcY_1 (STSP1_00322), ahcY_2 (STSP1_02230).
4. L-Serine + L-Homocysteine <=> L-Cystathionine. Reaction R01290. No gene is listed for this step.

[GDP-DDmanHep biosynthesis, sedoheptulose-7P => GDP-DDmanHep (module M01028, partly present)]
1. Sedoheptulose 7-phosphate <=> D-glycero-alpha-D-manno-Heptose 7-phosphate (R09769, EC 5.3.1.28). Catalysed by D-sedoheptulose 7-phosphate isomerase: gmhA1.
2. D-glycero-alpha-D-manno-Heptose 7-phosphate <=> D-glycero-alpha-D-manno-Heptose 1,7-bisphosphate. Reaction R09770. No gene is listed for this step.
3. D-glycero-alpha-D-manno-Heptose 1,7-bisphosphate <=> D-glycero-alpha-D-manno-Heptose 1-phosphate. D-glycero-alpha-D-manno-Heptose 1,7-bisphosphate + H2O <=> D-glycero-alpha-D-manno-Heptose 1-phosphate + Orthophosphate (R09771, EC 3.1.3.83). Catalysed by D-glycero-D-manno-heptose 1,7-bisphosphate phosphatase: STSP1_00414.
4. D-glycero-alpha-D-manno-Heptose 1-phosphate <=> GDP-D-glycero-alpha-D-manno-heptose. Reaction R09772. No gene is listed for this step.

[Further reactions]
Acetoacetyl-[acp] <=> (3R)-3-Hydroxybutanoyl-[acyl-carrier protein]. (3R)-3-Hydroxybutanoyl-[acyl-carrier protein] + NADP+ <=> Acetoacetyl-[acp] + NADPH + H+ (R04533, EC 1.1.1.100). Catalysed by 3-oxoacyl-[acyl-carrier protein] reductase: fabG_1.
(3R)-3-Hydroxybutanoyl-[acyl-carrier protein] <=> But-2-enoyl-[acyl-carrier protein]. (3R)-3-Hydroxybutanoyl-[acyl-carrier protein] <=> But-2-enoyl-[acyl-carrier protein] + H2O (R04428, EC 4.2.1.59). Catalysed by 3-hydroxyacyl-[acyl-carrier-protein] dehydratase: fabZ_1, fabZ_2, fabZ_3; UDP-3-O-[3-hydroxymyristoyl] N-acetylglucosamine deacetylase / 3-hydroxyacyl-[acyl-carrier-protein] dehydratase: lpxC.
Butyryl-[acp] + Malonyl-[acyl-carrier protein] <=> 3-Oxohexanoyl-[acp]. Butyryl-[acp] + Malonyl-[acyl-carrier protein] <=> 3-Oxohexanoyl-[acp] + CO2 + Acyl-carrier protein (R04952, EC 2.3.1.179). Catalysed by 3-oxoacyl-[acyl-carrier-protein] synthase II: fabF_1, fabF_2, fabF_3.
3-Oxohexanoyl-[acp] <=> (3R)-3-Hydroxyhexanoyl-[acyl-carrier protein]. (3R)-3-Hydroxyhexanoyl-[acyl-carrier protein] + NADP+ <=> 3-Oxohexanoyl-[acp] + NADPH + H+ (R04953, EC 1.1.1.100). Catalysed by 3-oxoacyl-[acyl-carrier protein] reductase: fabG_1.
(3R)-3-Hydroxyhexanoyl-[acyl-carrier protein] <=> trans-Hex-2-enoyl-[acp]. (3R)-3-Hydroxyhexanoyl-[acyl-carrier protein] <=> trans-Hex-2-enoyl-[acp] + H2O (R04954, EC 4.2.1.59). Catalysed by 3-hydroxyacyl-[acyl-carrier-protein] dehydratase: fabZ_1, fabZ_2, fabZ_3; UDP-3-O-[3-hydroxymyristoyl] N-acetylglucosamine deacetylase / 3-hydroxyacyl-[acyl-carrier-protein] dehydratase: lpxC.
Hexanoyl-[acp] + Malonyl-[acyl-carrier protein] <=> 3-Oxooctanoyl-[acp]. Hexanoyl-[acp] + Malonyl-[acyl-carrier protein] <=> 3-Oxooctanoyl-[acp] + CO2 + Acyl-carrier protein (R04957, EC 2.3.1.179). Catalysed by 3-oxoacyl-[acyl-carrier-protein] synthase II: fabF_1, fabF_2, fabF_3.
3-Oxooctanoyl-[acp] <=> (3R)-3-Hydroxyoctanoyl-[acyl-carrier protein]. (3R)-3-Hydroxyoctanoyl-[acyl-carrier protein] + NADP+ <=> 3-Oxooctanoyl-[acp] + NADPH + H+ (R04536, EC 1.1.1.100). Catalysed by 3-oxoacyl-[acyl-carrier protein] reductase: fabG_1.
(3R)-3-Hydroxyoctanoyl-[acyl-carrier protein] <=> trans-Oct-2-enoyl-[acp]. (3R)-3-Hydroxyoctanoyl-[acyl-carrier protein] <=> trans-Oct-2-enoyl-[acp] + H2O (R04537, EC 4.2.1.59). Catalysed by 3-hydroxyacyl-[acyl-carrier-protein] dehydratase: fabZ_1, fabZ_2, fabZ_3; UDP-3-O-[3-hydroxymyristoyl] N-acetylglucosamine deacetylase / 3-hydroxyacyl-[acyl-carrier-protein] dehydratase: lpxC.
Octanoyl-[acp] + Malonyl-[acyl-carrier protein] <=> 3-Oxodecanoyl-[acp]. Octanoyl-[acp] + Malonyl-[acyl-carrier protein] <=> 3-Oxodecanoyl-[acp] + CO2 + Acyl-carrier protein (R04960, EC 2.3.1.179). Catalysed by 3-oxoacyl-[acyl-carrier-protein] synthase II: fabF_1, fabF_2, fabF_3.
3-Oxodecanoyl-[acp] <=> (3R)-3-Hydroxydecanoyl-[acyl-carrier protein]. (3R)-3-Hydroxydecanoyl-[acyl-carrier protein] + NADP+ <=> 3-Oxodecanoyl-[acp] + NADPH (R04534, EC 1.1.1.100). Catalysed by 3-oxoacyl-[acyl-carrier protein] reductase: fabG_1.
(3R)-3-Hydroxydecanoyl-[acyl-carrier protein] <=> trans-Dec-2-enoyl-[acp]. (3R)-3-Hydroxydecanoyl-[acyl-carrier protein] <=> trans-Dec-2-enoyl-[acp] + H2O (R04535, EC 4.2.1.59). Catalysed by 3-hydroxyacyl-[acyl-carrier-protein] dehydratase: fabZ_1, fabZ_2, fabZ_3; UDP-3-O-[3-hydroxymyristoyl] N-acetylglucosamine deacetylase / 3-hydroxyacyl-[acyl-carrier-protein] dehydratase: lpxC.
Decanoyl-[acp] + Malonyl-[acyl-carrier protein] <=> 3-Oxododecanoyl-[acp]. Decanoyl-[acp] + Malonyl-[acyl-carrier protein] <=> 3-Oxododecanoyl-[acp] + CO2 + Acyl-carrier protein (R04963, EC 2.3.1.179). Catalysed by 3-oxoacyl-[acyl-carrier-protein] synthase II: fabF_1, fabF_2, fabF_3.
3-Oxododecanoyl-[acp] <=> (3R)-3-Hydroxydodecanoyl-[acyl-carrier protein]. (3R)-3-Hydroxydodecanoyl-[acyl-carrier protein] + NADP+ <=> 3-Oxododecanoyl-[acp] + NADPH + H+ (R04964, EC 1.1.1.100). Catalysed by 3-oxoacyl-[acyl-carrier protein] reductase: fabG_1.
(3R)-3-Hydroxydodecanoyl-[acyl-carrier protein] <=> trans-Dodec-2-enoyl-[acp]. (3R)-3-Hydroxydodecanoyl-[acyl-carrier protein] <=> trans-Dodec-2-enoyl-[acp] + H2O (R04965, EC 4.2.1.59). Catalysed by 3-hydroxyacyl-[acyl-carrier-protein] dehydratase: fabZ_1, fabZ_2, fabZ_3; UDP-3-O-[3-hydroxymyristoyl] N-acetylglucosamine deacetylase / 3-hydroxyacyl-[acyl-carrier-protein] dehydratase: lpxC.
Dodecanoyl-[acyl-carrier protein] + Malonyl-[acyl-carrier protein] <=> 3-Oxotetradecanoyl-[acp]. Dodecanoyl-[acyl-carrier protein] + Malonyl-[acyl-carrier protein] <=> 3-Oxotetradecanoyl-[acp] + CO2 + Acyl-carrier protein (R04726, EC 2.3.1.179). Catalysed by 3-oxoacyl-[acyl-carrier-protein] synthase II: fabF_1, fabF_2, fabF_3.
3-Oxotetradecanoyl-[acp] <=> (3R)-3-Hydroxytetradecanoyl-[acyl-carrier protein]. (3R)-3-Hydroxytetradecanoyl-[acyl-carrier protein] + NADP+ <=> 3-Oxotetradecanoyl-[acp] + NADPH + H+ (R04566, EC 1.1.1.100). Catalysed by 3-oxoacyl-[acyl-carrier protein] reductase: fabG_1.
(3R)-3-Hydroxytetradecanoyl-[acyl-carrier protein] <=> trans-Tetradec-2-enoyl-[acp]. (3R)-3-Hydroxytetradecanoyl-[acyl-carrier protein] <=> trans-Tetradec-2-enoyl-[acp] + H2O (R04568, EC 4.2.1.59). Catalysed by 3-hydroxyacyl-[acyl-carrier-protein] dehydratase: fabZ_1, fabZ_2, fabZ_3; UDP-3-O-[3-hydroxymyristoyl] N-acetylglucosamine deacetylase / 3-hydroxyacyl-[acyl-carrier-protein] dehydratase: lpxC.
Tetradecanoyl-[acp] + Malonyl-[acyl-carrier protein] <=> 3-Oxohexadecanoyl-[acp]. Tetradecanoyl-[acp] + Malonyl-[acyl-carrier protein] <=> 3-Oxohexadecanoyl-[acp] + CO2 + Acyl-carrier protein (R04968, EC 2.3.1.179). Catalysed by 3-oxoacyl-[acyl-carrier-protein] synthase II: fabF_1, fabF_2, fabF_3.
3-Oxohexadecanoyl-[acp] <=> (3R)-3-Hydroxypalmitoyl-[acyl-carrier protein]. (3R)-3-Hydroxypalmitoyl-[acyl-carrier protein] + NADP+ <=> 3-Oxohexadecanoyl-[acp] + NADPH + H+ (R04543, EC 1.1.1.100). Catalysed by 3-oxoacyl-[acyl-carrier protein] reductase: fabG_1.
(3R)-3-Hydroxypalmitoyl-[acyl-carrier protein] <=> trans-Hexadec-2-enoyl-[acp]. (3R)-3-Hydroxypalmitoyl-[acyl-carrier protein] <=> trans-Hexadec-2-enoyl-[acp] + H2O (R04544, EC 4.2.1.59). Catalysed by 3-hydroxyacyl-[acyl-carrier-protein] dehydratase: fabZ_1, fabZ_2, fabZ_3; UDP-3-O-[3-hydroxymyristoyl] N-acetylglucosamine deacetylase / 3-hydroxyacyl-[acyl-carrier-protein] dehydratase: lpxC.
Acetaldehyde <=> Acetyl-CoA. Acetaldehyde + CoA + NAD+ <=> Acetyl-CoA + NADH + H+ (R00228, EC 1.2.1.10). Catalysed by acetaldehyde dehydrogenase / alcohol dehydrogenase: adhE (STSP1_00461).
Dolichyl phosphate <=> Dolichyl beta-D-glucosyl phosphate. UDP-glucose + Dolichyl phosphate <=> UDP + Dolichyl beta-D-glucosyl phosphate (R01005, EC 2.4.1.117). Catalysed by dolichyl-phosphate beta-glucosyltransferase: STSP1_00265.
Pyruvate <=> Phosphoenolpyruvate. ATP + Pyruvate + Orthophosphate <=> AMP + Phosphoenolpyruvate + Diphosphate (R00206, EC 2.7.9.1). Catalysed by pyruvate, orthophosphate dikinase: ppdK (STSP1_01806).
Pyruvate <=> Oxaloacetate. ATP + Pyruvate + HCO3- <=> ADP + Orthophosphate + Oxaloacetate (R00344, EC 6.4.1.1). Catalysed by pyruvate carboxylase subunit B: cfiA (STSP1_01240).
2-Oxoglutarate <=> L-Glutamate. L-Glutamate + NADP+ + H2O <=> 2-Oxoglutarate + Ammonia + NADPH + H+ (R00248, EC 1.4.1.13). Catalysed by glutamate synthase (NADPH) large chain: gltB_1 (STSP1_01544); glutamate synthase (NADPH) small chain: gltD (STSP1_00714), gltB_2 (STSP1_01545).
D-Erythrose 4-phosphate + Glycerone phosphate <=> Sedoheptulose 1,7-bisphosphate. Sedoheptulose 1,7-bisphosphate <=> Glycerone phosphate + D-Erythrose 4-phosphate (R01829, EC 4.1.2.13). Catalysed by fructose-bisphosphate aldolase, class II: fda; fructose-bisphosphate aldolase, class I: fbaB.
L-Glutamate <=> L-Glutamyl-tRNA(Glu). tRNA(Glu) + L-Glutamate + ATP <=> L-Glutamyl-tRNA(Glu) + Diphosphate + AMP (R05578, EC 6.1.1.17, 6.1.1.24). Catalysed by glutamyl-tRNA synthetase: gltX (STSP1_01422).
Uroporphyrinogen III <=> Coproporphyrinogen III. Uroporphyrinogen III <=> Coproporphyrinogen III + 4 CO2 (R03197, EC 4.1.1.37). Catalysed by uroporphyrinogen decarboxylase: STSP1_00132, STSP1_00153, STSP1_00568, STSP1_00813, STSP1_00923, hemE_2 (STSP1_01442), STSP1_01459, STSP1_01631.
2-Phosphoglycolate <=> Glycolate. 2-Phosphoglycolate + H2O <=> Glycolate + Orthophosphate (R01334, EC 3.1.3.18). Catalysed by phosphoglycolate phosphatase: gph (STSP1_01261).
1,4-Dihydroxy-2-naphthoate + all-trans-Polyprenyl diphosphate <=> Demethylmenaquinol. all-trans-Polyprenyl diphosphate + 1,4-Dihydroxy-2-naphthoate <=> Demethylmenaquinol + Diphosphate + CO2 (R10757, EC 2.5.1.74). Catalysed by 1,4-dihydroxy-2-naphthoate polyprenyltransferase: menA (STSP1_02214).
beta-D-Glucuronoside <=> D-Glucuronate. H2O + beta-D-Glucuronoside <=> D-Glucuronate + Alcohol (R01478, EC 3.2.1.31). Catalysed by beta-glucuronidase: uidA_1 (STSP1_00862).
D-Xylulose <=> D-Xylulose 5-phosphate. ATP + D-Xylulose <=> ADP + D-Xylulose 5-phosphate (R01639, EC 2.7.1.17). Catalysed by xylulokinase: lyx (STSP1_00638).
Cob(II)yrinate a,c diamide <=> Adenosyl cobyrinate a,c diamide. 2 ATP + 2 Cob(II)yrinate a,c diamide + [Reduced NADPH---hemoprotein reductase] <=> 2 Triphosphate + 2 Adenosyl cobyrinate a,c diamide + [Oxidized NADPH---hemoprotein reductase] (R12184, EC 2.5.1.17). Catalysed by cob(I)alamin adenosyltransferase: btuR (STSP1_00349).
(GlcA)2 (GlcNAc)1 (S)1 <=> (GlcA)1 (GlcNAc)1 (S)1. G13040 + H2O <=> G09660 + D-Glucuronate (R07818, EC 3.2.1.31). Catalysed by beta-glucuronidase: uidA_1.
Phenylacetic acid <=> Phenylacetyl-CoA. ATP + Phenylacetic acid + CoA <=> AMP + Diphosphate + Phenylacetyl-CoA (R02539, EC 6.2.1.30). Catalysed by phenylacetate-CoA ligase: STSP1_00893.
Oxaloacetate + Propanoyl-CoA <=> 2-Methylcitrate. 2-Methylcitrate + CoA <=> Propanoyl-CoA + Oxaloacetate + H2O (R00931, EC 2.3.3.5). Catalysed by 2-methylcitrate synthase: prpC1.
L-Leucine <=> 4-Methyl-2-oxopentanoate. L-Leucine + 2-Oxoglutarate <=> 4-Methyl-2-oxopentanoate + L-Glutamate (R01090, EC 2.6.1.42). Catalysed by branched-chain amino acid aminotransferase: ilvE.
Oxaloacetate <=> L-Aspartate. L-Aspartate + 2-Oxoglutarate <=> Oxaloacetate + L-Glutamate (R00355, EC 2.6.1.1). Catalysed by aspartate aminotransferase: STSP1_02324, aspC.
Pyruvate <=> L-Alanine. L-Alanine + 2-Oxoglutarate <=> Pyruvate + L-Glutamate (R00258, EC 2.6.1.2). Catalysed by alanine-synthesizing transaminase: alaA (STSP1_01525).
Anthraniloyl-CoA <=> 2-Methylquinolin-4-ol. Anthraniloyl-CoA + 2 Malonyl-CoA <=> 2-Methylquinolin-4-ol + 3 CO2 + 3 CoA (R12049, EC 2.3.1.-). Catalysed by acyl carrier protein: acpP_1 (STSP1_00762), acpP_2 (STSP1_01137).
Indoleglycerol phosphate <=> Indole. Indoleglycerol phosphate <=> Indole + D-Glyceraldehyde 3-phosphate (R02340, EC 4.2.1.20). Catalysed by tryptophan synthase alpha chain: trpA; tryptophan synthase beta chain: trpB_1, trpB_2.
Acetate <=> Acetyl-CoA. ATP + Acetate + CoA <=> AMP + Diphosphate + Acetyl-CoA (R00235, EC 6.2.1.1). Catalysed by acetyl-CoA synthetase: acsA (STSP1_00301).
L-Gulonate <=> L-Gulono-1,4-lactone. L-Gulono-1,4-lactone + H2O <=> L-Gulonate (R02933, EC 3.1.1.17). Catalysed by gluconolactonase: bsaA (STSP1_01443).
5,10-Methylenetetrahydrofolate <=> 5-Methyltetrahydrofolate. 5-Methyltetrahydrofolate + NAD+ <=> 5,10-Methylenetetrahydrofolate + NADH + H+ (R07168, EC 1.5.1.54). Catalysed by methionine synthase / methylenetetrahydrofolate reductase (NADH): yitJ_2.
